AGORA2 Escherichia coli TW10722: Terpenoid backbone biosynthesis
Organism: Escherichia coli TW10722
16 reactions and 10 genes.

1. 1-deoxy-D-xylulose 5-phosphate synthase (DXPS), EC 4.1.3.37
   Glyceraldehyde 3-phosphate + H+ + Pyruvate → CO2 + 1-deoxy-D-xylulose 5-phosphate  (cytosol)
   Genes: 913090.3.2447.peg

2. 1-deoxy-D-xylulose reductoisomerase, reversible (DXPRIr), EC 1.1.1.267
   1-deoxy-D-xylulose 5-phosphate + H+ + NADPH ⇌ 2-C-methyl-D-erythritol 4-phosphate + NADP+  (cytosol)
   Genes: TW10722_RS0106545

3. 2-C-methyl-D-erythritol 4-phosphate cytidylyltransferase (MEPCT), EC 2.7.7.60
   2-C-methyl-D-erythritol 4-phosphate + CTP + H+ → 4-(cytidine 5-diphospho)-2-C-methyl-D-erythritol + Diphosphate  (cytosol)
   Genes: TW10722_RS0120965

4. 4-(cytidine 5-diphospho)-2-C-methyl-D-erythritol kinase (CDPMEK), EC 2.7.1.148
   4-(cytidine 5-diphospho)-2-C-methyl-D-erythritol + ATP → 2-phospho-4-(cytidine 5-diphospho)-2-C-methyl-D-erythritol + ADP + H+  (cytosol)
   Genes: TW10722_RS0126350

5. 2-C-methyl-D-erythritol 2,4-cyclodiphosphate synthase (MECDPS), EC 4.6.1.12
   2-phospho-4-(cytidine 5-diphospho)-2-C-methyl-D-erythritol → 2-C-methyl-D-erythritol 2,4-cyclodiphosphate + CMP  (cytosol)
   Genes: TW10722_RS0120970

6. 2C-methyl-D-erythritol 2,4 cyclodiphosphate dehydratase (MECDPDH2), EC 1.17.7.1
   2-C-methyl-D-erythritol 2,4-cyclodiphosphate + NADH → 1-hydroxy-2-methyl-2-(E)-butenyl 4-diphosphate + H2O + NAD+  (cytosol)
   Genes: TW10722_RS0113780

7. 1-hydroxy-2-methyl-2-(E)-butenyl 4-diphosphate reductase (dmpp) (DMPPS), EC 1.17.1.2
   1-hydroxy-2-methyl-2-(E)-butenyl 4-diphosphate + H+ + NADH → Dimethylallyl diphosphate + H2O + NAD+  (cytosol)
   Genes: TW10722_RS0109900

8. 4-hydroxy-3-methylbut-2-enyl diphosphate reductase (NADP), reversible (DMPPS2r), EC 1.17.1.2
   1-hydroxy-2-methyl-2-(E)-butenyl 4-diphosphate + H+ + NADPH ⇌ Dimethylallyl diphosphate + H2O + NADP+  (cytosol)
   Genes: TW10722_RS0109900

9. 1-hydroxy-2-methyl-2-(E)-butenyl 4-diphosphate reductase (ipdp) (IPDPS), EC 1.17.1.2
   1-hydroxy-2-methyl-2-(E)-butenyl 4-diphosphate + H+ + NADH → H2O + Isopentenyl diphosphate + NAD+  (cytosol)
   Genes: TW10722_RS0109900

10. geranylgeranyltranstransferase (GGTT), EC 2.5.1.81
   2-trans,6-trans,10-trans-geranylgeranyl diphosphate(3-) + Isopentenyl diphosphate → all-trans-Pentaprenyl diphosphate + Diphosphate  (cytosol)
   Genes: TW10722_RS0108140

11. trans-pentaprenyltranstransferase (PPTT), EC 2.5.1.90
   Isopentenyl diphosphate + all-trans-Pentaprenyl diphosphate → all-trans-Hexaprenyl diphosphate + Diphosphate  (cytosol)
   Genes: TW10722_RS0108140

12. trans-hexaprenyltranstransferase (HEXTT), EC 2.5.1.30
   all-trans-Hexaprenyl diphosphate + Isopentenyl diphosphate → all-trans-Heptaprenyl diphosphate + Diphosphate  (cytosol)
   Genes: TW10722_RS0108140

13. all-trans-Heptaprenyltransferase (HETT), EC 2.5.1.90
   all-trans-Heptaprenyl diphosphate + Isopentenyl diphosphate → all-trans-Octaprenyl diphosphate + Diphosphate  (cytosol)
   Genes: TW10722_RS0108140

14. prenyl transferase (PREN), EC 2.5.1.30
   Farnesyl diphosphate + 4 Isopentenyl diphosphate → all-trans-Heptaprenyl diphosphate + 4 Diphosphate  (cytosol)

15. isopentenyl-diphosphateNAD(P)+ oxidoreductase (IPDPS2), EC 1.17.1.2
   1-hydroxy-2-methyl-2-(E)-butenyl 4-diphosphate + H+ + NADPH → H2O + Isopentenyl diphosphate + NADP+  (cytosol)
   Genes: TW10722_RS0109900

16. solanesyl-diphosphate:4-hydroxybenzoate nonaprenyltransferase (SDPNPT)
   4-hydroxybenzoate + all-trans-Nonaprenyl diphosphate; solanesyl diphosphate ⇌ Nonaprenyl-4-hydroxybenzoate + Diphosphate  (cytosol)
   Genes: TW10722_RS31605 or TW10722_RS0113160